One subsystem of Path2Models BMID000000141708, a genome-scale metabolic model of Thermincola potens (strain JR): 2 reactions and 2 genes.
The model assigns no subsystems; reactions are grouped by the KEGG pathway of their KEGG reaction, so a group may be only a fragment of its pathway. Arrows are two-way because the pipeline did not curate directions.

1. L-Phenylalanine:2-oxoglutarate aminotransferase, EC 2.6.1.1, 2.6.1.24, 2.6.1.42, 2.6.1.5, 2.6.1.57, 2.6.1.58, 2.6.1.60, 2.6.1.7, 2.6.1.9
   2-oxoglutarate + L-phenylalanine ⇌ keto-phenylpyruvate + L-glutamate  (intracellular)
   Genes: TherJR_0837 or TherJR_2387

2. L-phenylalanine:pyruvate aminotransferase, EC 2.6.1.58
   pyruvate + L-phenylalanine ⇌ keto-phenylpyruvate + L-alanine zwitterion  (intracellular)
   Genes: TherJR_0837 or TherJR_2387

Genes: TherJR_0837, TherJR_2387

Subsystem: Tropane, piperidine and pyridine alkaloid biosynthesis